AGORA2 Blautia nov ERR2230130: Plant polysaccharide degradation
Organism: Blautia nov ERR2230130
6 reactions and 8 genes.

1. arabinotriose arabinosidase, EC 3.2.1.55
   Arabinotriose + 2 H2O → 3 L-arabinose  (extracellular space)
   Genes: ERR2230130.contigs.RAST.CDS.2422

2. a-galactosidase (stachyose), EC 3.2.1.22
   H2O + Stachyose ⇌ D-Galactose + Raffinose  (cytosol)
   Genes: ERR2230130.contigs.RAST.CDS.1144 or ERR2230130.contigs.RAST.CDS.2470 or ERR2230130.contigs.RAST.CDS.1461 or ERR2230130.contigs.RAST.CDS.1463

3. Raffinose galactohydrolase, EC 3.2.1.22
   H2O + Raffinose → D-Galactose + Sucrose  (cytosol)
   Genes: ERR2230130.contigs.RAST.CDS.2470 or ERR2230130.contigs.RAST.CDS.1144 or ERR2230130.contigs.RAST.CDS.1463 or ERR2230130.contigs.RAST.CDS.1461

4. sucrose hydrolyzing enzyme, EC 3.2.1.26
   H2O + Sucrose → D-Fructose + D-glucose  (cytosol)
   Genes: ERR2230130.contigs.RAST.CDS.949 or ERR2230130.contigs.RAST.CDS.2561

5. raffinose hydrolyzing enzyme, EC 3.2.1.26
   H2O + Raffinose → D-Fructose + Melibiose  (cytosol)
   Genes: ERR2230130.contigs.RAST.CDS.1990

6. a-galactosidase (melibiose), EC 3.2.1.22
   H2O + Melibiose → D-Galactose + D-glucose  (cytosol)
   Genes: ERR2230130.contigs.RAST.CDS.1461 or ERR2230130.contigs.RAST.CDS.1463 or ERR2230130.contigs.RAST.CDS.1144 or ERR2230130.contigs.RAST.CDS.2470